1127699.140 (emmamglass/ProbioticsAndWomensHealth): Fatty Acid Degradation
Organism: Hoylesella saccharolytica F0055
4 reactions and 2 genes.
The model file names no subsystems; reactions are grouped by the subsystem or pathway that their identifiers have in BiGG, VMH, KEGG or MetaCyc, so a group may be only a fragment of its pathway.
Gene identifiers with a prefix, such as lkm:EFP84_03675, appear to be sequence matches in KEGG and can belong to other species.

- Butyryl-CoA + FAD ⇌ Crotonyl-CoA + FADH2 in the cytosol. Butanoyl-CoA:oxygen 2-oxidoreductase (EC 1.3.3.6, 1.3.8.1, 1.3.99.-), encoded by lkm:EFP84_03675 or fnu:FN1424.
- (2E)-Dodecenoyl-CoA + FADH2 → Lauroyl-CoA + FAD in the cytosol. Lauroyl-CoA:(acceptor) 2,3-oxidoreductase (EC 1.3.3.6, 1.3.99.-, 1.3.99.13), encoded by lkm:EFP84_03675.
- (2E)-Octenoyl-CoA + FADH2 → Octanoyl-CoA + FAD in the cytosol. Octanoyl-CoA:oxygen 2-oxidoreductase (EC 1.3.3.6, 1.3.99.-, 1.3.99.13), encoded by lkm:EFP84_03675.
- (2E)-Decenoyl-CoA + FADH2 → Decanoyl-CoA + FAD in the cytosol. Decanoyl-CoA:(acceptor) 2,3-oxidoreductase (EC 1.3.3.6, 1.3.99.-, 1.3.99.13), encoded by lkm:EFP84_03675.

Genes: lkm:EFP84_03675, fnu:FN1424